metaCyc (sthiele/pyasp): L-ornithine biosynthesis II
Organism: an organism or community that the file does not name
3 reactions.
The model file names no subsystems; reactions are grouped by the subsystem or pathway that their identifiers have in BiGG, VMH, KEGG or MetaCyc, so a group may be only a fragment of its pathway.

1. L-Glutamate:NAD+ oxidoreductase (deaminating) (GLUTAMATE-DEHYDROGENASE-NADP+-RXN)
   NAD(P)+: + H2O: H2O + L-glutamate: C5H8NO4 <=> ammonia: H3N + NAD(P)H: HNAD(P)+ + 2-oxoglutarate: C5H4O5  (CCO-CYTOSOL)

2. ATP:L-glutamate 5-phosphotransferase (GLUTKIN-RXN)
   L-glutamate: C5H8NO4 + ATP: C10H13N5O13P3 <=> H+: H + L-glutamate-5-phosphate: C5H8NO7P + ADP: C10H12N5O10P2  (CCO-CYTOSOL)

3. L-Glutamate-5-semialdehyde:NADP+ 5-oxidoreductase (phosphorylationg) (GLUTSEMIALDEHYDROG-RXN)
   L-glutamate-5-phosphate: C5H8NO7P + NADPH: C21H26N7O17P3 + H+: H <=> L-glutamate gamma-semialdehyde: C5H9NO3 + phosphate: HO4P + NADP+: C21H25N7O17P3  (CCO-CYTOSOL)